One subsystem of LF_bin_15_pep (JianfengLiu1/Biohydrogen_GEMs_iMeta), a genome-scale metabolic model of an organism or community that the file does not name: 37 reactions and 24 genes.
The model file names no subsystems; reactions are grouped by the subsystem or pathway that their identifiers have in BiGG, VMH, KEGG or MetaCyc, so a group may be only a fragment of its pathway.

reaction | equation | compartment | EC | gene rule | PMID
Acetyl-CoA:acetoacetyl-CoA transferase | Acetoacetate + Acetyl-CoA => Acetoacetyl-CoA + Acetate | cytosol | 2.8.3.8, 2.8.3.9 | LF_bin_15_GM000508 | -
N-acetylmuramate 6-phosphate hydrolase | N-acetylmuramate 6-phosphate + H2O => N-Acetyl-D-glucosamine 6-phosphate + D-Lactate | cytosol | 4.2.1.126 | - | -
N-acetylglucosamine-6-phosphate deacetylase | N-Acetyl-D-glucosamine 6-phosphate + H2O => Acetate + D-Glucosamine 6-phosphate | cytosol | 3.5.1.25 | LF_bin_15_GM002284 | -
Alcohol dehydrogenase (methanol) | Methanol + Nicotinamide adenine dinucleotide <=> Formaldehyde + H+ + Nicotinamide adenine dinucleotide - reduced | cytosol | 1.1.1.244 | LF_bin_15_GM000372 | -
Alcohol dehydrogenase (glycerol) | D-Glyceraldehyde + H+ + Nicotinamide adenine dinucleotide - reduced <=> Glycerol + Nicotinamide adenine dinucleotide | cytosol | 1.1.1.21, 1.1.1.72 | LF_bin_15_GM000569 | -
Alcohol dehydrogenase (butanol) | Butanol + Nicotinamide adenine dinucleotide <=> Butanal + H+ + Nicotinamide adenine dinucleotide - reduced | cytosol | 1.1.1.- | LF_bin_15_GM000372 or LF_bin_15_GM000569 | -
3,5-cyclic-nucleotide phosphodiesterase | Cyclic diguanosine monophosphate + H2O => 5-Phosphoguanylyl(3->5)guanosine + H+ | cytosol | - | LF_bin_15_GM002173 | -
Deoxyribokinase | ATP + Deoxyribose => 2-Deoxy-D-ribose 5-phosphate + ADP + H+ | cytosol | 2.7.1.15 | - | -
Deoxyribose-phosphate aldolase | 2-Deoxy-D-ribose 5-phosphate => Acetaldehyde + Glyceraldehyde 3-phosphate | cytosol | 4.1.2.4 | LF_bin_15_GM000681 | -
Tagatose-bisphosphate aldolase | D-Tagatose 1,6-biphosphate <=> Dihydroxyacetone phosphate + Glyceraldehyde 3-phosphate | cytosol | 4.1.2.40 | LF_bin_15_GM001620 | -
Alkaline phosphatase | Dihydroxyacetone phosphate + H2O => Dihydroxyacetone + Phosphate | cytosol | 3.1.3.1, 3.1.3.2 | LF_bin_15_GM001213 | -
Phosphopentomutase 2 (deoxyribose) | 2-Deoxy-D-ribose 1-phosphate <=> 2-Deoxy-D-ribose 5-phosphate | cytosol | 5.4.2.7 | LF_bin_15_GM001896 | -
Gamma-glutamyl-gamma aminobutyric acid dehydrogenase | Gamma-glutamyl-gamma-butyraldehyde + H2O + Nicotinamide adenine dinucleotide phosphate <=> Gamma-glutamyl-gamma aminobutyric acid + 2 H+ + Nicotinamide adenine dinucleotide phosphate - reduced | cytosol | 1.2.1.- | - | -
Gamma-glutamyl-gamma-aminobutyric acid hydrolase | Gamma-glutamyl-gamma aminobutyric acid + H2O => 4-Aminobutanoate + L-Glutamate | cytosol | 3.5.1.94 | LF_bin_15_GM000737 | -
Glycine transaminase | L-Glutamate + Glyoxylate => 2-Oxoglutarate + Glycine | cytosol | 2.6.1.4, 2.6.1.44 | - | -
Taurine dioxygenase | 2-Oxoglutarate + O2 + Taurine => Aminoacetaldehyde + CO2 + H+ + Sulfite + Succinate | cytosol | 1.14.11.17 | - | -
3-oxoacid CoA-transferase (Succinyl-CoA: 3-methylbutanoate) | 3-Methylbutanoic acid + Succinyl-CoA <=> Isovaleryl-CoA + Succinate | cytosol | - | LF_bin_15_GM001939 | -
Glycolate oxidase | Glycolate + Menaquinone 8 => Glyoxylate + Menaquinol 8 | cytosol | - | LF_bin_15_GM001587 | -
3-phosphohydroxypyruvate phosphatase | 3-Phosphohydroxypyruvate + H2O => Hydroxypyruvate + Phosphate | cytosol | - | - | -
Hydroxypyruvate isomerase | Hydroxypyruvate <=> 2-Hydroxy-3-oxopropanoate | cytosol | 5.3.1.22 | - | -
Tartronate semialdehyde reductase | 2-Hydroxy-3-oxopropanoate + H+ + Nicotinamide adenine dinucleotide - reduced <=> (R)-Glycerate + Nicotinamide adenine dinucleotide | cytosol | 1.1.1.60 | - | -
Methylmalonyl-CoA mutase | Succinyl-CoA => (R)-Methylmalonyl-CoA | cytosol | 5.4.99.2 | LF_bin_15_GM001060 and LF_bin_15_GM001061 | -
Methylmalonyl-CoA epimerase | (R)-Methylmalonyl-CoA <=> (S)-Methylmalonyl-CoA | cytosol | 5.1.99.1 | LF_bin_15_GM001062 | -
Methylmalonyl-CoA decarboxylase | H+ + (S)-Methylmalonyl-CoA => CO2 + Propanoyl-CoA | cytosol | 4.1.1.41, 4.1.1.9 | - | -
Phosphofructokinase | ATP + D-Tagatose 6-phosphate => ADP + H+ + D-Tagatose 1,6-biphosphate | cytosol | 2.7.1.11, 2.7.1.144, 2.7.1.56 | LF_bin_15_GM001725 | -
Propionate kinase | ADP + Propanoyl phosphate <=> ATP + Propionate (n-C3:0) | cytosol | 2.7.2.15 | - | -
Acetate-CoA ligase (ADP-forming) | ATP + Coenzyme A + Propionate (n-C3:0) => ADP + Phosphate + Propanoyl-CoA | cytosol | 6.2.1.13 | LF_bin_15_GM001439 | -
Phosphopentomutase | Alpha-D-Ribose 1-phosphate <=> Alpha-D-Ribose 5-phosphate | cytosol | 5.4.2.2, 5.4.2.7 | LF_bin_15_GM001896 | -
UDPglucose 4-epimerase | UDPglucose <=> UDPgalactose | cytosol | 5.1.3.2 | LF_bin_15_GM000368 or LF_bin_15_GM001369 | -
UDPglucose--hexose-1-phosphate uridylyltransferase | Alpha-D-Galactose 1-phosphate + UDPglucose <=> D-Glucose 1-phosphate + UDPgalactose | cytosol | 2.7.7.12 | - | -
Phosphoglucomutase | D-Glucose 1-phosphate <=> D-Glucose 6-phosphate | cytosol | 5.4.2.2, 5.4.2.5, 5.4.2.8 | LF_bin_15_GM001781 | -
Alpha,alpha-trehalose-phosphate synthase (UDP-forming) | D-Glucose 6-phosphate + UDPglucose => H+ + Alpha,alpha'-Trehalose 6-phosphate + UDP | cytosol | 2.4.1.15 | - | -
Glycerol-3-phosphatase | Glycerol 3-phosphate + H2O => Glycerol + Phosphate | cytosol | 3.1.3.2, 3.1.3.21 | - | -
5-dehydro-D-gluconate reductase | 5-Dehydro-D-gluconate + H+ + Nicotinamide adenine dinucleotide phosphate - reduced => D-Gluconate + Nicotinamide adenine dinucleotide phosphate | cytosol | 1.1.1.69 | LF_bin_15_GM001953 | -
5-keto-D-gluconate 5-reductase | D-Gluconate + Nicotinamide adenine dinucleotide <=> 5-Dehydro-D-gluconate + H+ + Nicotinamide adenine dinucleotide - reduced | cytosol | - | LF_bin_15_GM001953 | -
Phenylacetate-CoA ligase | ATP + Coenzyme A + Phenylacetic acid => AMP + Phenylacetyl-CoA + Diphosphate | cytosol | 6.2.1.30 | LF_bin_15_GM001328 or LF_bin_15_GM001406 or LF_bin_15_GM001965 | -
Phenylacetyl-CoA thioesterase | H2O + Phenylacetyl-CoA => Coenzyme A + H+ + Phenylacetic acid | cytosol | - | - | -

Genes: LF_bin_15_GM001953, LF_bin_15_GM000508, LF_bin_15_GM001439, LF_bin_15_GM002284, LF_bin_15_GM000372, LF_bin_15_GM000569, LF_bin_15_GM001213, LF_bin_15_GM002173, LF_bin_15_GM000681, LF_bin_15_GM000737, LF_bin_15_GM001587, LF_bin_15_GM001062, LF_bin_15_GM001060, LF_bin_15_GM001061, LF_bin_15_GM001939, LF_bin_15_GM001328, LF_bin_15_GM001406, LF_bin_15_GM001965, LF_bin_15_GM001725, LF_bin_15_GM001781, LF_bin_15_GM001896, LF_bin_15_GM001620, LF_bin_15_GM000368, LF_bin_15_GM001369

Subsystem: Alternate Carbon Metabolism